# Endothelial lipase (gene LIPG, UniProt Q9Y5X9, HMDBP00239, locus 18q21.1); also called EDL, EL, Endothelial cell-derived lipase (part 27 of 28)

Organism: Homo sapiens

## Associated metabolites
TG(18:4(6Z,9Z,12Z,15Z)/22:1(13Z)/22:6(4Z,7Z,10Z,13Z,16Z,19Z)); TG(18:4(6Z,9Z,12Z,15Z)/22:1(13Z)/O-18:0); TG(18:4(6Z,9Z,12Z,15Z)/24:1(15Z)/18:4(6Z,9Z,12Z,15Z)); TG(18:4(6Z,9Z,12Z,15Z)/24:1(15Z)/20:4(8Z,11Z,14Z,17Z)); TG(18:4(6Z,9Z,12Z,15Z)/24:1(15Z)/20:5(5Z,8Z,11Z,14Z,17Z)); TG(18:4(6Z,9Z,12Z,15Z)/24:1(15Z)/22:5(7Z,10Z,13Z,16Z,19Z)); TG(18:4(6Z,9Z,12Z,15Z)/24:1(15Z)/22:6(4Z,7Z,10Z,13Z,16Z,19Z)); TG(18:4(6Z,9Z,12Z,15Z)/24:1(15Z)/O-18:0); TG(18:4(6Z,9Z,12Z,15Z)/18:2(9Z,12Z)/18:4(6Z,9Z,12Z,15Z)); TG(18:4(6Z,9Z,12Z,15Z)/18:2(9Z,12Z)/20:4(8Z,11Z,14Z,17Z)); TG(18:4(6Z,9Z,12Z,15Z)/18:2(9Z,12Z)/20:5(5Z,8Z,11Z,14Z,17Z)); TG(18:4(6Z,9Z,12Z,15Z)/18:2(9Z,12Z)/22:5(7Z,10Z,13Z,16Z,19Z)); TG(18:4(6Z,9Z,12Z,15Z)/18:2(9Z,12Z)/22:6(4Z,7Z,10Z,13Z,16Z,19Z)); TG(18:4(6Z,9Z,12Z,15Z)/18:2(9Z,12Z)/O-18:0); TG(18:4(6Z,9Z,12Z,15Z)/18:3(6Z,9Z,12Z)/18:4(6Z,9Z,12Z,15Z)); TG(18:4(6Z,9Z,12Z,15Z)/18:3(6Z,9Z,12Z)/20:4(8Z,11Z,14Z,17Z)); TG(18:4(6Z,9Z,12Z,15Z)/18:3(6Z,9Z,12Z)/20:5(5Z,8Z,11Z,14Z,17Z)); TG(18:4(6Z,9Z,12Z,15Z)/18:3(6Z,9Z,12Z)/22:5(7Z,10Z,13Z,16Z,19Z)); TG(18:4(6Z,9Z,12Z,15Z)/18:3(6Z,9Z,12Z)/22:6(4Z,7Z,10Z,13Z,16Z,19Z)); TG(18:4(6Z,9Z,12Z,15Z)/18:3(6Z,9Z,12Z)/O-18:0); TG(18:4(6Z,9Z,12Z,15Z)/20:2n6/18:4(6Z,9Z,12Z,15Z)); TG(18:4(6Z,9Z,12Z,15Z)/20:2n6/20:4(8Z,11Z,14Z,17Z)); TG(18:4(6Z,9Z,12Z,15Z)/20:2n6/20:5(5Z,8Z,11Z,14Z,17Z)); TG(18:4(6Z,9Z,12Z,15Z)/20:2n6/22:5(7Z,10Z,13Z,16Z,19Z)); TG(18:4(6Z,9Z,12Z,15Z)/20:2n6/22:6(4Z,7Z,10Z,13Z,16Z,19Z)); TG(18:4(6Z,9Z,12Z,15Z)/20:2n6/O-18:0); TG(18:4(6Z,9Z,12Z,15Z)/20:3n6/18:4(6Z,9Z,12Z,15Z)); TG(18:4(6Z,9Z,12Z,15Z)/20:3n6/20:4(8Z,11Z,14Z,17Z)); TG(18:4(6Z,9Z,12Z,15Z)/20:3n6/20:5(5Z,8Z,11Z,14Z,17Z)); TG(18:4(6Z,9Z,12Z,15Z)/20:3n6/22:5(7Z,10Z,13Z,16Z,19Z)); TG(18:4(6Z,9Z,12Z,15Z)/20:3n6/22:6(4Z,7Z,10Z,13Z,16Z,19Z)); TG(18:4(6Z,9Z,12Z,15Z)/20:3n6/O-18:0); TG(18:4(6Z,9Z,12Z,15Z)/20:4(5Z,8Z,11Z,14Z)/18:4(6Z,9Z,12Z,15Z)); TG(18:4(6Z,9Z,12Z,15Z)/20:4(5Z,8Z,11Z,14Z)/20:4(8Z,11Z,14Z,17Z)); TG(18:4(6Z,9Z,12Z,15Z)/20:4(5Z,8Z,11Z,14Z)/20:5(5Z,8Z,11Z,14Z,17Z)); TG(18:4(6Z,9Z,12Z,15Z)/20:4(5Z,8Z,11Z,14Z)/22:5(7Z,10Z,13Z,16Z,19Z)); TG(18:4(6Z,9Z,12Z,15Z)/20:4(5Z,8Z,11Z,14Z)/22:6(4Z,7Z,10Z,13Z,16Z,19Z)); TG(18:4(6Z,9Z,12Z,15Z)/20:4(5Z,8Z,11Z,14Z)/O-18:0); TG(18:4(6Z,9Z,12Z,15Z)/22:2(13Z,16Z)/18:4(6Z,9Z,12Z,15Z)); TG(18:4(6Z,9Z,12Z,15Z)/22:2(13Z,16Z)/20:4(8Z,11Z,14Z,17Z)); TG(18:4(6Z,9Z,12Z,15Z)/22:2(13Z,16Z)/20:5(5Z,8Z,11Z,14Z,17Z)); TG(18:4(6Z,9Z,12Z,15Z)/22:2(13Z,16Z)/22:5(7Z,10Z,13Z,16Z,19Z)); TG(18:4(6Z,9Z,12Z,15Z)/22:2(13Z,16Z)/22:6(4Z,7Z,10Z,13Z,16Z,19Z)); TG(18:4(6Z,9Z,12Z,15Z)/22:2(13Z,16Z)/O-18:0); TG(18:4(6Z,9Z,12Z,15Z)/22:4(7Z,10Z,13Z,16Z)/18:4(6Z,9Z,12Z,15Z)); TG(18:4(6Z,9Z,12Z,15Z)/22:4(7Z,10Z,13Z,16Z)/20:4(8Z,11Z,14Z,17Z)); TG(18:4(6Z,9Z,12Z,15Z)/22:4(7Z,10Z,13Z,16Z)/20:5(5Z,8Z,11Z,14Z,17Z)); TG(18:4(6Z,9Z,12Z,15Z)/22:4(7Z,10Z,13Z,16Z)/22:5(7Z,10Z,13Z,16Z,19Z)); TG(18:4(6Z,9Z,12Z,15Z)/22:4(7Z,10Z,13Z,16Z)/22:6(4Z,7Z,10Z,13Z,16Z,19Z)); TG(18:4(6Z,9Z,12Z,15Z)/22:4(7Z,10Z,13Z,16Z)/O-18:0); TG(18:4(6Z,9Z,12Z,15Z)/22:5(4Z,7Z,10Z,13Z,16Z)/18:4(6Z,9Z,12Z,15Z)); TG(18:4(6Z,9Z,12Z,15Z)/22:5(4Z,7Z,10Z,13Z,16Z)/20:4(8Z,11Z,14Z,17Z)); TG(18:4(6Z,9Z,12Z,15Z)/22:5(4Z,7Z,10Z,13Z,16Z)/20:5(5Z,8Z,11Z,14Z,17Z)); TG(18:4(6Z,9Z,12Z,15Z)/22:5(4Z,7Z,10Z,13Z,16Z)/22:5(7Z,10Z,13Z,16Z,19Z)); TG(18:4(6Z,9Z,12Z,15Z)/22:5(4Z,7Z,10Z,13Z,16Z)/22:6(4Z,7Z,10Z,13Z,16Z,19Z)); TG(18:4(6Z,9Z,12Z,15Z)/22:5(4Z,7Z,10Z,13Z,16Z)/O-18:0); TG(18:4(6Z,9Z,12Z,15Z)/18:3(9Z,12Z,15Z)/18:4(6Z,9Z,12Z,15Z)); TG(18:4(6Z,9Z,12Z,15Z)/18:3(9Z,12Z,15Z)/20:4(8Z,11Z,14Z,17Z)); TG(18:4(6Z,9Z,12Z,15Z)/18:3(9Z,12Z,15Z)/20:5(5Z,8Z,11Z,14Z,17Z)); TG(18:4(6Z,9Z,12Z,15Z)/18:3(9Z,12Z,15Z)/22:5(7Z,10Z,13Z,16Z,19Z)); TG(18:4(6Z,9Z,12Z,15Z)/18:3(9Z,12Z,15Z)/22:6(4Z,7Z,10Z,13Z,16Z,19Z)); TG(18:4(6Z,9Z,12Z,15Z)/18:3(9Z,12Z,15Z)/O-18:0); TG(18:4(6Z,9Z,12Z,15Z)/18:4(6Z,9Z,12Z,15Z)/18:4(6Z,9Z,12Z,15Z)); TG(18:4(6Z,9Z,12Z,15Z)/18:4(6Z,9Z,12Z,15Z)/20:4(8Z,11Z,14Z,17Z)); TG(18:4(6Z,9Z,12Z,15Z)/18:4(6Z,9Z,12Z,15Z)/20:5(5Z,8Z,11Z,14Z,17Z)); TG(18:4(6Z,9Z,12Z,15Z)/18:4(6Z,9Z,12Z,15Z)/22:5(7Z,10Z,13Z,16Z,19Z)); TG(18:4(6Z,9Z,12Z,15Z)/18:4(6Z,9Z,12Z,15Z)/22:6(4Z,7Z,10Z,13Z,16Z,19Z)); TG(18:4(6Z,9Z,12Z,15Z)/18:4(6Z,9Z,12Z,15Z)/O-18:0); TG(18:4(6Z,9Z,12Z,15Z)/20:4(8Z,11Z,14Z,17Z)/18:4(6Z,9Z,12Z,15Z)); TG(18:4(6Z,9Z,12Z,15Z)/20:4(8Z,11Z,14Z,17Z)/20:4(8Z,11Z,14Z,17Z)); TG(18:4(6Z,9Z,12Z,15Z)/20:4(8Z,11Z,14Z,17Z)/20:5(5Z,8Z,11Z,14Z,17Z)); TG(18:4(6Z,9Z,12Z,15Z)/20:4(8Z,11Z,14Z,17Z)/22:5(7Z,10Z,13Z,16Z,19Z)); TG(18:4(6Z,9Z,12Z,15Z)/20:4(8Z,11Z,14Z,17Z)/22:6(4Z,7Z,10Z,13Z,16Z,19Z)); TG(18:4(6Z,9Z,12Z,15Z)/20:4(8Z,11Z,14Z,17Z)/O-18:0); TG(18:4(6Z,9Z,12Z,15Z)/20:5(5Z,8Z,11Z,14Z,17Z)/18:4(6Z,9Z,12Z,15Z)); TG(18:4(6Z,9Z,12Z,15Z)/20:5(5Z,8Z,11Z,14Z,17Z)/20:4(8Z,11Z,14Z,17Z)); TG(18:4(6Z,9Z,12Z,15Z)/20:5(5Z,8Z,11Z,14Z,17Z)/20:5(5Z,8Z,11Z,14Z,17Z)); TG(18:4(6Z,9Z,12Z,15Z)/20:5(5Z,8Z,11Z,14Z,17Z)/22:5(7Z,10Z,13Z,16Z,19Z)); TG(18:4(6Z,9Z,12Z,15Z)/20:5(5Z,8Z,11Z,14Z,17Z)/22:6(4Z,7Z,10Z,13Z,16Z,19Z)); TG(18:4(6Z,9Z,12Z,15Z)/20:5(5Z,8Z,11Z,14Z,17Z)/O-18:0); TG(18:4(6Z,9Z,12Z,15Z)/22:5(7Z,10Z,13Z,16Z,19Z)/18:4(6Z,9Z,12Z,15Z)); TG(18:4(6Z,9Z,12Z,15Z)/22:5(7Z,10Z,13Z,16Z,19Z)/20:4(8Z,11Z,14Z,17Z)); TG(18:4(6Z,9Z,12Z,15Z)/22:5(7Z,10Z,13Z,16Z,19Z)/20:5(5Z,8Z,11Z,14Z,17Z)); TG(18:4(6Z,9Z,12Z,15Z)/22:5(7Z,10Z,13Z,16Z,19Z)/22:5(7Z,10Z,13Z,16Z,19Z)); TG(18:4(6Z,9Z,12Z,15Z)/22:5(7Z,10Z,13Z,16Z,19Z)/22:6(4Z,7Z,10Z,13Z,16Z,19Z)); TG(18:4(6Z,9Z,12Z,15Z)/22:5(7Z,10Z,13Z,16Z,19Z)/O-18:0); TG(18:4(6Z,9Z,12Z,15Z)/22:6(4Z,7Z,10Z,13Z,16Z,19Z)/18:4(6Z,9Z,12Z,15Z)); TG(18:4(6Z,9Z,12Z,15Z)/22:6(4Z,7Z,10Z,13Z,16Z,19Z)/20:4(8Z,11Z,14Z,17Z)); TG(18:4(6Z,9Z,12Z,15Z)/22:6(4Z,7Z,10Z,13Z,16Z,19Z)/20:5(5Z,8Z,11Z,14Z,17Z)); TG(18:4(6Z,9Z,12Z,15Z)/22:6(4Z,7Z,10Z,13Z,16Z,19Z)/22:5(7Z,10Z,13Z,16Z,19Z)); TG(18:4(6Z,9Z,12Z,15Z)/22:6(4Z,7Z,10Z,13Z,16Z,19Z)/22:6(4Z,7Z,10Z,13Z,16Z,19Z)); TG(18:4(6Z,9Z,12Z,15Z)/22:6(4Z,7Z,10Z,13Z,16Z,19Z)/O-18:0); TG(18:4(6Z,9Z,12Z,15Z)/O-18:0/18:4(6Z,9Z,12Z,15Z)); TG(18:4(6Z,9Z,12Z,15Z)/O-18:0/20:4(8Z,11Z,14Z,17Z)); TG(18:4(6Z,9Z,12Z,15Z)/O-18:0/20:5(5Z,8Z,11Z,14Z,17Z)); TG(18:4(6Z,9Z,12Z,15Z)/O-18:0/22:5(7Z,10Z,13Z,16Z,19Z)); TG(18:4(6Z,9Z,12Z,15Z)/O-18:0/22:6(4Z,7Z,10Z,13Z,16Z,19Z)); TG(20:4(8Z,11Z,14Z,17Z)/14:0/20:4(8Z,11Z,14Z,17Z)); TG(20:4(8Z,11Z,14Z,17Z)/14:0/20:5(5Z,8Z,11Z,14Z,17Z)); TG(20:4(8Z,11Z,14Z,17Z)/14:0/22:5(7Z,10Z,13Z,16Z,19Z)); TG(20:4(8Z,11Z,14Z,17Z)/14:0/22:6(4Z,7Z,10Z,13Z,16Z,19Z)); TG(20:4(8Z,11Z,14Z,17Z)/14:0/O-18:0); TG(20:4(8Z,11Z,14Z,17Z)/15:0/20:4(8Z,11Z,14Z,17Z)); TG(20:4(8Z,11Z,14Z,17Z)/15:0/20:5(5Z,8Z,11Z,14Z,17Z)); TG(20:4(8Z,11Z,14Z,17Z)/15:0/22:5(7Z,10Z,13Z,16Z,19Z)); TG(20:4(8Z,11Z,14Z,17Z)/15:0/22:6(4Z,7Z,10Z,13Z,16Z,19Z)); TG(20:4(8Z,11Z,14Z,17Z)/15:0/O-18:0); TG(20:4(8Z,11Z,14Z,17Z)/16:0/20:4(8Z,11Z,14Z,17Z)); TG(20:4(8Z,11Z,14Z,17Z)/16:0/20:5(5Z,8Z,11Z,14Z,17Z)); TG(20:4(8Z,11Z,14Z,17Z)/16:0/22:5(7Z,10Z,13Z,16Z,19Z)); TG(20:4(8Z,11Z,14Z,17Z)/16:0/22:6(4Z,7Z,10Z,13Z,16Z,19Z)); TG(20:4(8Z,11Z,14Z,17Z)/16:0/O-18:0); TG(20:4(8Z,11Z,14Z,17Z)/18:0/20:4(8Z,11Z,14Z,17Z)); TG(20:4(8Z,11Z,14Z,17Z)/18:0/20:5(5Z,8Z,11Z,14Z,17Z)); TG(20:4(8Z,11Z,14Z,17Z)/18:0/22:5(7Z,10Z,13Z,16Z,19Z)); TG(20:4(8Z,11Z,14Z,17Z)/18:0/22:6(4Z,7Z,10Z,13Z,16Z,19Z)); TG(20:4(8Z,11Z,14Z,17Z)/18:0/O-18:0); TG(20:4(8Z,11Z,14Z,17Z)/20:0/20:4(8Z,11Z,14Z,17Z)); TG(20:4(8Z,11Z,14Z,17Z)/20:0/20:5(5Z,8Z,11Z,14Z,17Z)); TG(20:4(8Z,11Z,14Z,17Z)/20:0/22:5(7Z,10Z,13Z,16Z,19Z)); TG(20:4(8Z,11Z,14Z,17Z)/20:0/22:6(4Z,7Z,10Z,13Z,16Z,19Z)); TG(20:4(8Z,11Z,14Z,17Z)/20:0/O-18:0); TG(20:4(8Z,11Z,14Z,17Z)/22:0/20:4(8Z,11Z,14Z,17Z)); TG(20:4(8Z,11Z,14Z,17Z)/22:0/20:5(5Z,8Z,11Z,14Z,17Z)); TG(20:4(8Z,11Z,14Z,17Z)/22:0/22:5(7Z,10Z,13Z,16Z,19Z)); TG(20:4(8Z,11Z,14Z,17Z)/22:0/22:6(4Z,7Z,10Z,13Z,16Z,19Z)); TG(20:4(8Z,11Z,14Z,17Z)/22:0/O-18:0); TG(20:4(8Z,11Z,14Z,17Z)/24:0/20:4(8Z,11Z,14Z,17Z)); TG(20:4(8Z,11Z,14Z,17Z)/24:0/20:5(5Z,8Z,11Z,14Z,17Z)); TG(20:4(8Z,11Z,14Z,17Z)/24:0/22:5(7Z,10Z,13Z,16Z,19Z)); TG(20:4(8Z,11Z,14Z,17Z)/24:0/22:6(4Z,7Z,10Z,13Z,16Z,19Z)); TG(20:4(8Z,11Z,14Z,17Z)/24:0/O-18:0); TG(20:4(8Z,11Z,14Z,17Z)/14:1(9Z)/20:4(8Z,11Z,14Z,17Z)); TG(20:4(8Z,11Z,14Z,17Z)/14:1(9Z)/20:5(5Z,8Z,11Z,14Z,17Z)); TG(20:4(8Z,11Z,14Z,17Z)/14:1(9Z)/22:5(7Z,10Z,13Z,16Z,19Z)); TG(20:4(8Z,11Z,14Z,17Z)/14:1(9Z)/22:6(4Z,7Z,10Z,13Z,16Z,19Z)); TG(20:4(8Z,11Z,14Z,17Z)/14:1(9Z)/O-18:0); TG(20:4(8Z,11Z,14Z,17Z)/16:1(9Z)/20:4(8Z,11Z,14Z,17Z)); TG(20:4(8Z,11Z,14Z,17Z)/16:1(9Z)/20:5(5Z,8Z,11Z,14Z,17Z)); TG(20:4(8Z,11Z,14Z,17Z)/16:1(9Z)/22:5(7Z,10Z,13Z,16Z,19Z)); TG(20:4(8Z,11Z,14Z,17Z)/16:1(9Z)/22:6(4Z,7Z,10Z,13Z,16Z,19Z)); TG(20:4(8Z,11Z,14Z,17Z)/16:1(9Z)/O-18:0); TG(20:4(8Z,11Z,14Z,17Z)/18:1(11Z)/20:4(8Z,11Z,14Z,17Z)); TG(20:4(8Z,11Z,14Z,17Z)/18:1(11Z)/20:5(5Z,8Z,11Z,14Z,17Z)); TG(20:4(8Z,11Z,14Z,17Z)/18:1(11Z)/22:5(7Z,10Z,13Z,16Z,19Z)); TG(20:4(8Z,11Z,14Z,17Z)/18:1(11Z)/22:6(4Z,7Z,10Z,13Z,16Z,19Z)); TG(20:4(8Z,11Z,14Z,17Z)/18:1(11Z)/O-18:0); TG(20:4(8Z,11Z,14Z,17Z)/18:1(9Z)/20:4(8Z,11Z,14Z,17Z)); TG(20:4(8Z,11Z,14Z,17Z)/18:1(9Z)/20:5(5Z,8Z,11Z,14Z,17Z)); TG(20:4(8Z,11Z,14Z,17Z)/18:1(9Z)/22:5(7Z,10Z,13Z,16Z,19Z)); TG(20:4(8Z,11Z,14Z,17Z)/18:1(9Z)/22:6(4Z,7Z,10Z,13Z,16Z,19Z)); TG(20:4(8Z,11Z,14Z,17Z)/18:1(9Z)/O-18:0); TG(20:4(8Z,11Z,14Z,17Z)/20:1(11Z)/20:4(8Z,11Z,14Z,17Z)); TG(20:4(8Z,11Z,14Z,17Z)/20:1(11Z)/20:5(5Z,8Z,11Z,14Z,17Z)); TG(20:4(8Z,11Z,14Z,17Z)/20:1(11Z)/22:5(7Z,10Z,13Z,16Z,19Z)); TG(20:4(8Z,11Z,14Z,17Z)/20:1(11Z)/22:6(4Z,7Z,10Z,13Z,16Z,19Z)); TG(20:4(8Z,11Z,14Z,17Z)/20:1(11Z)/O-18:0); TG(20:4(8Z,11Z,14Z,17Z)/20:3(5Z,8Z,11Z)/20:4(8Z,11Z,14Z,17Z)); TG(20:4(8Z,11Z,14Z,17Z)/20:3(5Z,8Z,11Z)/20:5(5Z,8Z,11Z,14Z,17Z)); TG(20:4(8Z,11Z,14Z,17Z)/20:3(5Z,8Z,11Z)/22:5(7Z,10Z,13Z,16Z,19Z)); TG(20:4(8Z,11Z,14Z,17Z)/20:3(5Z,8Z,11Z)/22:6(4Z,7Z,10Z,13Z,16Z,19Z)); TG(20:4(8Z,11Z,14Z,17Z)/20:3(5Z,8Z,11Z)/O-18:0); TG(20:4(8Z,11Z,14Z,17Z)/22:1(13Z)/20:4(8Z,11Z,14Z,17Z)); TG(20:4(8Z,11Z,14Z,17Z)/22:1(13Z)/20:5(5Z,8Z,11Z,14Z,17Z)); TG(20:4(8Z,11Z,14Z,17Z)/22:1(13Z)/22:5(7Z,10Z,13Z,16Z,19Z)); TG(20:4(8Z,11Z,14Z,17Z)/22:1(13Z)/22:6(4Z,7Z,10Z,13Z,16Z,19Z)); TG(20:4(8Z,11Z,14Z,17Z)/22:1(13Z)/O-18:0); TG(20:4(8Z,11Z,14Z,17Z)/24:1(15Z)/20:4(8Z,11Z,14Z,17Z)); TG(20:4(8Z,11Z,14Z,17Z)/24:1(15Z)/20:5(5Z,8Z,11Z,14Z,17Z)); TG(20:4(8Z,11Z,14Z,17Z)/24:1(15Z)/22:5(7Z,10Z,13Z,16Z,19Z)); TG(20:4(8Z,11Z,14Z,17Z)/24:1(15Z)/22:6(4Z,7Z,10Z,13Z,16Z,19Z)); TG(20:4(8Z,11Z,14Z,17Z)/24:1(15Z)/O-18:0); TG(20:4(8Z,11Z,14Z,17Z)/18:2(9Z,12Z)/20:4(8Z,11Z,14Z,17Z)); TG(20:4(8Z,11Z,14Z,17Z)/18:2(9Z,12Z)/20:5(5Z,8Z,11Z,14Z,17Z)); TG(20:4(8Z,11Z,14Z,17Z)/18:2(9Z,12Z)/22:5(7Z,10Z,13Z,16Z,19Z)); TG(20:4(8Z,11Z,14Z,17Z)/18:2(9Z,12Z)/22:6(4Z,7Z,10Z,13Z,16Z,19Z)); TG(20:4(8Z,11Z,14Z,17Z)/18:2(9Z,12Z)/O-18:0); TG(20:4(8Z,11Z,14Z,17Z)/18:3(6Z,9Z,12Z)/20:4(8Z,11Z,14Z,17Z)); TG(20:4(8Z,11Z,14Z,17Z)/18:3(6Z,9Z,12Z)/20:5(5Z,8Z,11Z,14Z,17Z)); TG(20:4(8Z,11Z,14Z,17Z)/18:3(6Z,9Z,12Z)/22:5(7Z,10Z,13Z,16Z,19Z)); TG(20:4(8Z,11Z,14Z,17Z)/18:3(6Z,9Z,12Z)/22:6(4Z,7Z,10Z,13Z,16Z,19Z)); TG(20:4(8Z,11Z,14Z,17Z)/18:3(6Z,9Z,12Z)/O-18:0); TG(20:4(8Z,11Z,14Z,17Z)/20:2n6/20:4(8Z,11Z,14Z,17Z)); TG(20:4(8Z,11Z,14Z,17Z)/20:2n6/20:5(5Z,8Z,11Z,14Z,17Z)); TG(20:4(8Z,11Z,14Z,17Z)/20:2n6/22:5(7Z,10Z,13Z,16Z,19Z)); TG(20:4(8Z,11Z,14Z,17Z)/20:2n6/22:6(4Z,7Z,10Z,13Z,16Z,19Z)); TG(20:4(8Z,11Z,14Z,17Z)/20:2n6/O-18:0); TG(20:4(8Z,11Z,14Z,17Z)/20:3n6/20:4(8Z,11Z,14Z,17Z)); TG(20:4(8Z,11Z,14Z,17Z)/20:3n6/20:5(5Z,8Z,11Z,14Z,17Z)); TG(20:4(8Z,11Z,14Z,17Z)/20:3n6/22:5(7Z,10Z,13Z,16Z,19Z)); TG(20:4(8Z,11Z,14Z,17Z)/20:3n6/22:6(4Z,7Z,10Z,13Z,16Z,19Z)); TG(20:4(8Z,11Z,14Z,17Z)/20:3n6/O-18:0); TG(20:4(8Z,11Z,14Z,17Z)/20:4(5Z,8Z,11Z,14Z)/20:4(8Z,11Z,14Z,17Z)); TG(20:4(8Z,11Z,14Z,17Z)/20:4(5Z,8Z,11Z,14Z)/20:5(5Z,8Z,11Z,14Z,17Z)); TG(20:4(8Z,11Z,14Z,17Z)/20:4(5Z,8Z,11Z,14Z)/22:5(7Z,10Z,13Z,16Z,19Z)); TG(20:4(8Z,11Z,14Z,17Z)/20:4(5Z,8Z,11Z,14Z)/22:6(4Z,7Z,10Z,13Z,16Z,19Z)); TG(20:4(8Z,11Z,14Z,17Z)/20:4(5Z,8Z,11Z,14Z)/O-18:0); TG(20:4(8Z,11Z,14Z,17Z)/22:2(13Z,16Z)/20:4(8Z,11Z,14Z,17Z)); TG(20:4(8Z,11Z,14Z,17Z)/22:2(13Z,16Z)/20:5(5Z,8Z,11Z,14Z,17Z)); TG(20:4(8Z,11Z,14Z,17Z)/22:2(13Z,16Z)/22:5(7Z,10Z,13Z,16Z,19Z)); TG(20:4(8Z,11Z,14Z,17Z)/22:2(13Z,16Z)/22:6(4Z,7Z,10Z,13Z,16Z,19Z)); TG(20:4(8Z,11Z,14Z,17Z)/22:2(13Z,16Z)/O-18:0); TG(20:4(8Z,11Z,14Z,17Z)/22:4(7Z,10Z,13Z,16Z)/20:4(8Z,11Z,14Z,17Z)); TG(20:4(8Z,11Z,14Z,17Z)/22:4(7Z,10Z,13Z,16Z)/20:5(5Z,8Z,11Z,14Z,17Z)); TG(20:4(8Z,11Z,14Z,17Z)/22:4(7Z,10Z,13Z,16Z)/22:5(7Z,10Z,13Z,16Z,19Z)); TG(20:4(8Z,11Z,14Z,17Z)/22:4(7Z,10Z,13Z,16Z)/22:6(4Z,7Z,10Z,13Z,16Z,19Z)); TG(20:4(8Z,11Z,14Z,17Z)/22:4(7Z,10Z,13Z,16Z)/O-18:0); TG(20:4(8Z,11Z,14Z,17Z)/22:5(4Z,7Z,10Z,13Z,16Z)/20:4(8Z,11Z,14Z,17Z)); TG(20:4(8Z,11Z,14Z,17Z)/22:5(4Z,7Z,10Z,13Z,16Z)/20:5(5Z,8Z,11Z,14Z,17Z)); TG(20:4(8Z,11Z,14Z,17Z)/22:5(4Z,7Z,10Z,13Z,16Z)/22:5(7Z,10Z,13Z,16Z,19Z)); TG(20:4(8Z,11Z,14Z,17Z)/22:5(4Z,7Z,10Z,13Z,16Z)/22:6(4Z,7Z,10Z,13Z,16Z,19Z)); TG(20:4(8Z,11Z,14Z,17Z)/22:5(4Z,7Z,10Z,13Z,16Z)/O-18:0); TG(20:4(8Z,11Z,14Z,17Z)/18:3(9Z,12Z,15Z)/20:4(8Z,11Z,14Z,17Z)); TG(20:4(8Z,11Z,14Z,17Z)/18:3(9Z,12Z,15Z)/20:5(5Z,8Z,11Z,14Z,17Z)); TG(20:4(8Z,11Z,14Z,17Z)/18:3(9Z,12Z,15Z)/22:5(7Z,10Z,13Z,16Z,19Z)); TG(20:4(8Z,11Z,14Z,17Z)/18:3(9Z,12Z,15Z)/22:6(4Z,7Z,10Z,13Z,16Z,19Z)); TG(20:4(8Z,11Z,14Z,17Z)/18:3(9Z,12Z,15Z)/O-18:0); TG(20:4(8Z,11Z,14Z,17Z)/18:4(6Z,9Z,12Z,15Z)/20:4(8Z,11Z,14Z,17Z)); TG(20:4(8Z,11Z,14Z,17Z)/18:4(6Z,9Z,12Z,15Z)/20:5(5Z,8Z,11Z,14Z,17Z)); TG(20:4(8Z,11Z,14Z,17Z)/18:4(6Z,9Z,12Z,15Z)/22:5(7Z,10Z,13Z,16Z,19Z)); TG(20:4(8Z,11Z,14Z,17Z)/18:4(6Z,9Z,12Z,15Z)/22:6(4Z,7Z,10Z,13Z,16Z,19Z)); TG(20:4(8Z,11Z,14Z,17Z)/18:4(6Z,9Z,12Z,15Z)/O-18:0); TG(20:4(8Z,11Z,14Z,17Z)/20:4(8Z,11Z,14Z,17Z)/20:4(8Z,11Z,14Z,17Z)); TG(20:4(8Z,11Z,14Z,17Z)/20:4(8Z,11Z,14Z,17Z)/20:5(5Z,8Z,11Z,14Z,17Z)); TG(20:4(8Z,11Z,14Z,17Z)/20:4(8Z,11Z,14Z,17Z)/22:5(7Z,10Z,13Z,16Z,19Z)); TG(20:4(8Z,11Z,14Z,17Z)/20:4(8Z,11Z,14Z,17Z)/22:6(4Z,7Z,10Z,13Z,16Z,19Z)); TG(20:4(8Z,11Z,14Z,17Z)/20:4(8Z,11Z,14Z,17Z)/O-18:0); TG(20:4(8Z,11Z,14Z,17Z)/20:5(5Z,8Z,11Z,14Z,17Z)/20:4(8Z,11Z,14Z,17Z)); TG(20:4(8Z,11Z,14Z,17Z)/20:5(5Z,8Z,11Z,14Z,17Z)/20:5(5Z,8Z,11Z,14Z,17Z)); TG(20:4(8Z,11Z,14Z,17Z)/20:5(5Z,8Z,11Z,14Z,17Z)/22:5(7Z,10Z,13Z,16Z,19Z)); TG(20:4(8Z,11Z,14Z,17Z)/20:5(5Z,8Z,11Z,14Z,17Z)/22:6(4Z,7Z,10Z,13Z,16Z,19Z)); TG(20:4(8Z,11Z,14Z,17Z)/20:5(5Z,8Z,11Z,14Z,17Z)/O-18:0); TG(20:4(8Z,11Z,14Z,17Z)/22:5(7Z,10Z,13Z,16Z,19Z)/20:4(8Z,11Z,14Z,17Z)); TG(20:4(8Z,11Z,14Z,17Z)/22:5(7Z,10Z,13Z,16Z,19Z)/20:5(5Z,8Z,11Z,14Z,17Z)); TG(20:4(8Z,11Z,14Z,17Z)/22:5(7Z,10Z,13Z,16Z,19Z)/22:5(7Z,10Z,13Z,16Z,19Z)); TG(20:4(8Z,11Z,14Z,17Z)/22:5(7Z,10Z,13Z,16Z,19Z)/22:6(4Z,7Z,10Z,13Z,16Z,19Z)); TG(20:4(8Z,11Z,14Z,17Z)/22:5(7Z,10Z,13Z,16Z,19Z)/O-18:0); TG(20:4(8Z,11Z,14Z,17Z)/22:6(4Z,7Z,10Z,13Z,16Z,19Z)/20:4(8Z,11Z,14Z,17Z)); TG(20:4(8Z,11Z,14Z,17Z)/22:6(4Z,7Z,10Z,13Z,16Z,19Z)/20:5(5Z,8Z,11Z,14Z,17Z)); TG(20:4(8Z,11Z,14Z,17Z)/22:6(4Z,7Z,10Z,13Z,16Z,19Z)/22:5(7Z,10Z,13Z,16Z,19Z)); TG(20:4(8Z,11Z,14Z,17Z)/22:6(4Z,7Z,10Z,13Z,16Z,19Z)/22:6(4Z,7Z,10Z,13Z,16Z,19Z)); TG(20:4(8Z,11Z,14Z,17Z)/22:6(4Z,7Z,10Z,13Z,16Z,19Z)/O-18:0); TG(20:4(8Z,11Z,14Z,17Z)/O-18:0/20:4(8Z,11Z,14Z,17Z)); TG(20:4(8Z,11Z,14Z,17Z)/O-18:0/20:5(5Z,8Z,11Z,14Z,17Z)); TG(20:4(8Z,11Z,14Z,17Z)/O-18:0/22:5(7Z,10Z,13Z,16Z,19Z)); TG(20:4(8Z,11Z,14Z,17Z)/O-18:0/22:6(4Z,7Z,10Z,13Z,16Z,19Z)); TG(20:5(5Z,8Z,11Z,14Z,17Z)/14:0/20:5(5Z,8Z,11Z,14Z,17Z)); TG(20:5(5Z,8Z,11Z,14Z,17Z)/14:0/22:5(7Z,10Z,13Z,16Z,19Z)); TG(20:5(5Z,8Z,11Z,14Z,17Z)/14:0/22:6(4Z,7Z,10Z,13Z,16Z,19Z)); TG(20:5(5Z,8Z,11Z,14Z,17Z)/14:0/O-18:0); TG(20:5(5Z,8Z,11Z,14Z,17Z)/15:0/20:5(5Z,8Z,11Z,14Z,17Z)); TG(20:5(5Z,8Z,11Z,14Z,17Z)/15:0/22:5(7Z,10Z,13Z,16Z,19Z)); TG(20:5(5Z,8Z,11Z,14Z,17Z)/15:0/22:6(4Z,7Z,10Z,13Z,16Z,19Z)); TG(20:5(5Z,8Z,11Z,14Z,17Z)/15:0/O-18:0); TG(20:5(5Z,8Z,11Z,14Z,17Z)/16:0/20:5(5Z,8Z,11Z,14Z,17Z)); TG(20:5(5Z,8Z,11Z,14Z,17Z)/16:0/22:5(7Z,10Z,13Z,16Z,19Z)); TG(20:5(5Z,8Z,11Z,14Z,17Z)/16:0/22:6(4Z,7Z,10Z,13Z,16Z,19Z)); TG(20:5(5Z,8Z,11Z,14Z,17Z)/16:0/O-18:0); TG(20:5(5Z,8Z,11Z,14Z,17Z)/18:0/20:5(5Z,8Z,11Z,14Z,17Z)); TG(20:5(5Z,8Z,11Z,14Z,17Z)/18:0/22:5(7Z,10Z,13Z,16Z,19Z)); TG(20:5(5Z,8Z,11Z,14Z,17Z)/18:0/22:6(4Z,7Z,10Z,13Z,16Z,19Z)); TG(20:5(5Z,8Z,11Z,14Z,17Z)/18:0/O-18:0); TG(20:5(5Z,8Z,11Z,14Z,17Z)/20:0/20:5(5Z,8Z,11Z,14Z,17Z)); TG(20:5(5Z,8Z,11Z,14Z,17Z)/20:0/22:5(7Z,10Z,13Z,16Z,19Z)); TG(20:5(5Z,8Z,11Z,14Z,17Z)/20:0/22:6(4Z,7Z,10Z,13Z,16Z,19Z)); TG(20:5(5Z,8Z,11Z,14Z,17Z)/20:0/O-18:0); TG(20:5(5Z,8Z,11Z,14Z,17Z)/22:0/20:5(5Z,8Z,11Z,14Z,17Z)); TG(20:5(5Z,8Z,11Z,14Z,17Z)/22:0/22:5(7Z,10Z,13Z,16Z,19Z)); TG(20:5(5Z,8Z,11Z,14Z,17Z)/22:0/22:6(4Z,7Z,10Z,13Z,16Z,19Z)); TG(20:5(5Z,8Z,11Z,14Z,17Z)/22:0/O-18:0); TG(20:5(5Z,8Z,11Z,14Z,17Z)/24:0/20:5(5Z,8Z,11Z,14Z,17Z)); TG(20:5(5Z,8Z,11Z,14Z,17Z)/24:0/22:5(7Z,10Z,13Z,16Z,19Z)); TG(20:5(5Z,8Z,11Z,14Z,17Z)/24:0/22:6(4Z,7Z,10Z,13Z,16Z,19Z)); TG(20:5(5Z,8Z,11Z,14Z,17Z)/24:0/O-18:0); TG(20:5(5Z,8Z,11Z,14Z,17Z)/14:1(9Z)/20:5(5Z,8Z,11Z,14Z,17Z)); TG(20:5(5Z,8Z,11Z,14Z,17Z)/14:1(9Z)/22:5(7Z,10Z,13Z,16Z,19Z)); TG(20:5(5Z,8Z,11Z,14Z,17Z)/14:1(9Z)/22:6(4Z,7Z,10Z,13Z,16Z,19Z)); TG(20:5(5Z,8Z,11Z,14Z,17Z)/14:1(9Z)/O-18:0); TG(20:5(5Z,8Z,11Z,14Z,17Z)/16:1(9Z)/20:5(5Z,8Z,11Z,14Z,17Z)); TG(20:5(5Z,8Z,11Z,14Z,17Z)/16:1(9Z)/22:5(7Z,10Z,13Z,16Z,19Z)); TG(20:5(5Z,8Z,11Z,14Z,17Z)/16:1(9Z)/22:6(4Z,7Z,10Z,13Z,16Z,19Z)); TG(20:5(5Z,8Z,11Z,14Z,17Z)/16:1(9Z)/O-18:0); TG(20:5(5Z,8Z,11Z,14Z,17Z)/18:1(11Z)/20:5(5Z,8Z,11Z,14Z,17Z)); TG(20:5(5Z,8Z,11Z,14Z,17Z)/18:1(11Z)/22:5(7Z,10Z,13Z,16Z,19Z)); TG(20:5(5Z,8Z,11Z,14Z,17Z)/18:1(11Z)/22:6(4Z,7Z,10Z,13Z,16Z,19Z)); TG(20:5(5Z,8Z,11Z,14Z,17Z)/18:1(11Z)/O-18:0); TG(20:5(5Z,8Z,11Z,14Z,17Z)/18:1(9Z)/O-18:0); TG(20:5(5Z,8Z,11Z,14Z,17Z)/20:1(11Z)/20:5(5Z,8Z,11Z,14Z,17Z)); TG(20:5(5Z,8Z,11Z,14Z,17Z)/20:1(11Z)/22:5(7Z,10Z,13Z,16Z,19Z)); TG(20:5(5Z,8Z,11Z,14Z,17Z)/20:1(11Z)/22:6(4Z,7Z,10Z,13Z,16Z,19Z)); TG(20:5(5Z,8Z,11Z,14Z,17Z)/20:1(11Z)/O-18:0); TG(20:5(5Z,8Z,11Z,14Z,17Z)/20:3(5Z,8Z,11Z)/20:5(5Z,8Z,11Z,14Z,17Z)); TG(20:5(5Z,8Z,11Z,14Z,17Z)/20:3(5Z,8Z,11Z)/22:5(7Z,10Z,13Z,16Z,19Z)); TG(20:5(5Z,8Z,11Z,14Z,17Z)/20:3(5Z,8Z,11Z)/22:6(4Z,7Z,10Z,13Z,16Z,19Z)); TG(20:5(5Z,8Z,11Z,14Z,17Z)/20:3(5Z,8Z,11Z)/O-18:0); TG(20:5(5Z,8Z,11Z,14Z,17Z)/22:1(13Z)/20:5(5Z,8Z,11Z,14Z,17Z)); TG(20:5(5Z,8Z,11Z,14Z,17Z)/22:1(13Z)/22:5(7Z,10Z,13Z,16Z,19Z)); TG(20:5(5Z,8Z,11Z,14Z,17Z)/22:1(13Z)/22:6(4Z,7Z,10Z,13Z,16Z,19Z)); TG(20:5(5Z,8Z,11Z,14Z,17Z)/22:1(13Z)/O-18:0); TG(20:5(5Z,8Z,11Z,14Z,17Z)/24:1(15Z)/20:5(5Z,8Z,11Z,14Z,17Z)); TG(20:5(5Z,8Z,11Z,14Z,17Z)/24:1(15Z)/22:5(7Z,10Z,13Z,16Z,19Z)); TG(20:5(5Z,8Z,11Z,14Z,17Z)/24:1(15Z)/22:6(4Z,7Z,10Z,13Z,16Z,19Z)); TG(20:5(5Z,8Z,11Z,14Z,17Z)/24:1(15Z)/O-18:0); TG(20:5(5Z,8Z,11Z,14Z,17Z)/18:2(9Z,12Z)/O-18:0); TG(20:5(5Z,8Z,11Z,14Z,17Z)/18:3(6Z,9Z,12Z)/20:5(5Z,8Z,11Z,14Z,17Z)); TG(20:5(5Z,8Z,11Z,14Z,17Z)/18:3(6Z,9Z,12Z)/22:5(7Z,10Z,13Z,16Z,19Z)); TG(20:5(5Z,8Z,11Z,14Z,17Z)/18:3(6Z,9Z,12Z)/22:6(4Z,7Z,10Z,13Z,16Z,19Z)); TG(20:5(5Z,8Z,11Z,14Z,17Z)/18:3(6Z,9Z,12Z)/O-18:0); TG(20:5(5Z,8Z,11Z,14Z,17Z)/20:2n6/20:5(5Z,8Z,11Z,14Z,17Z)); TG(20:5(5Z,8Z,11Z,14Z,17Z)/20:2n6/22:5(7Z,10Z,13Z,16Z,19Z)); TG(20:5(5Z,8Z,11Z,14Z,17Z)/20:2n6/22:6(4Z,7Z,10Z,13Z,16Z,19Z)); TG(20:5(5Z,8Z,11Z,14Z,17Z)/20:2n6/O-18:0); TG(20:5(5Z,8Z,11Z,14Z,17Z)/20:3n6/20:5(5Z,8Z,11Z,14Z,17Z)); TG(20:5(5Z,8Z,11Z,14Z,17Z)/20:3n6/22:5(7Z,10Z,13Z,16Z,19Z)); TG(20:5(5Z,8Z,11Z,14Z,17Z)/20:3n6/22:6(4Z,7Z,10Z,13Z,16Z,19Z)); TG(20:5(5Z,8Z,11Z,14Z,17Z)/20:3n6/O-18:0); TG(20:5(5Z,8Z,11Z,14Z,17Z)/20:4(5Z,8Z,11Z,14Z)/20:5(5Z,8Z,11Z,14Z,17Z)); TG(20:5(5Z,8Z,11Z,14Z,17Z)/20:4(5Z,8Z,11Z,14Z)/22:5(7Z,10Z,13Z,16Z,19Z)); TG(20:5(5Z,8Z,11Z,14Z,17Z)/20:4(5Z,8Z,11Z,14Z)/22:6(4Z,7Z,10Z,13Z,16Z,19Z)); TG(20:5(5Z,8Z,11Z,14Z,17Z)/20:4(5Z,8Z,11Z,14Z)/O-18:0); TG(20:5(5Z,8Z,11Z,14Z,17Z)/22:2(13Z,16Z)/20:5(5Z,8Z,11Z,14Z,17Z)); TG(20:5(5Z,8Z,11Z,14Z,17Z)/22:2(13Z,16Z)/22:5(7Z,10Z,13Z,16Z,19Z)); TG(20:5(5Z,8Z,11Z,14Z,17Z)/22:2(13Z,16Z)/22:6(4Z,7Z,10Z,13Z,16Z,19Z)); TG(20:5(5Z,8Z,11Z,14Z,17Z)/22:2(13Z,16Z)/O-18:0); TG(20:5(5Z,8Z,11Z,14Z,17Z)/22:4(7Z,10Z,13Z,16Z)/20:5(5Z,8Z,11Z,14Z,17Z)); TG(20:5(5Z,8Z,11Z,14Z,17Z)/22:4(7Z,10Z,13Z,16Z)/22:5(7Z,10Z,13Z,16Z,19Z)); TG(20:5(5Z,8Z,11Z,14Z,17Z)/22:4(7Z,10Z,13Z,16Z)/22:6(4Z,7Z,10Z,13Z,16Z,19Z)); TG(20:5(5Z,8Z,11Z,14Z,17Z)/22:4(7Z,10Z,13Z,16Z)/O-18:0); TG(20:5(5Z,8Z,11Z,14Z,17Z)/22:5(4Z,7Z,10Z,13Z,16Z)/20:5(5Z,8Z,11Z,14Z,17Z)); TG(20:5(5Z,8Z,11Z,14Z,17Z)/22:5(4Z,7Z,10Z,13Z,16Z)/22:5(7Z,10Z,13Z,16Z,19Z)); TG(20:5(5Z,8Z,11Z,14Z,17Z)/22:5(4Z,7Z,10Z,13Z,16Z)/22:6(4Z,7Z,10Z,13Z,16Z,19Z)); TG(20:5(5Z,8Z,11Z,14Z,17Z)/22:5(4Z,7Z,10Z,13Z,16Z)/O-18:0); TG(20:5(5Z,8Z,11Z,14Z,17Z)/18:3(9Z,12Z,15Z)/O-18:0); TG(20:5(5Z,8Z,11Z,14Z,17Z)/18:4(6Z,9Z,12Z,15Z)/20:5(5Z,8Z,11Z,14Z,17Z)); TG(20:5(5Z,8Z,11Z,14Z,17Z)/18:4(6Z,9Z,12Z,15Z)/22:5(7Z,10Z,13Z,16Z,19Z)); TG(20:5(5Z,8Z,11Z,14Z,17Z)/18:4(6Z,9Z,12Z,15Z)/22:6(4Z,7Z,10Z,13Z,16Z,19Z)); TG(20:5(5Z,8Z,11Z,14Z,17Z)/18:4(6Z,9Z,12Z,15Z)/O-18:0); TG(20:5(5Z,8Z,11Z,14Z,17Z)/20:4(8Z,11Z,14Z,17Z)/20:5(5Z,8Z,11Z,14Z,17Z)); TG(20:5(5Z,8Z,11Z,14Z,17Z)/20:4(8Z,11Z,14Z,17Z)/22:5(7Z,10Z,13Z,16Z,19Z)); TG(20:5(5Z,8Z,11Z,14Z,17Z)/20:4(8Z,11Z,14Z,17Z)/22:6(4Z,7Z,10Z,13Z,16Z,19Z)); TG(20:5(5Z,8Z,11Z,14Z,17Z)/20:4(8Z,11Z,14Z,17Z)/O-18:0); TG(20:5(5Z,8Z,11Z,14Z,17Z)/20:5(5Z,8Z,11Z,14Z,17Z)/20:5(5Z,8Z,11Z,14Z,17Z)); TG(20:5(5Z,8Z,11Z,14Z,17Z)/20:5(5Z,8Z,11Z,14Z,17Z)/22:5(7Z,10Z,13Z,16Z,19Z)); TG(20:5(5Z,8Z,11Z,14Z,17Z)/20:5(5Z,8Z,11Z,14Z,17Z)/22:6(4Z,7Z,10Z,13Z,16Z,19Z)); TG(20:5(5Z,8Z,11Z,14Z,17Z)/20:5(5Z,8Z,11Z,14Z,17Z)/O-18:0); TG(20:5(5Z,8Z,11Z,14Z,17Z)/22:5(7Z,10Z,13Z,16Z,19Z)/20:5(5Z,8Z,11Z,14Z,17Z)); TG(20:5(5Z,8Z,11Z,14Z,17Z)/22:5(7Z,10Z,13Z,16Z,19Z)/22:5(7Z,10Z,13Z,16Z,19Z)); TG(20:5(5Z,8Z,11Z,14Z,17Z)/22:5(7Z,10Z,13Z,16Z,19Z)/22:6(4Z,7Z,10Z,13Z,16Z,19Z)); TG(20:5(5Z,8Z,11Z,14Z,17Z)/22:5(7Z,10Z,13Z,16Z,19Z)/O-18:0); TG(20:5(5Z,8Z,11Z,14Z,17Z)/22:6(4Z,7Z,10Z,13Z,16Z,19Z)/20:5(5Z,8Z,11Z,14Z,17Z)); TG(20:5(5Z,8Z,11Z,14Z,17Z)/22:6(4Z,7Z,10Z,13Z,16Z,19Z)/22:5(7Z,10Z,13Z,16Z,19Z)); TG(20:5(5Z,8Z,11Z,14Z,17Z)/22:6(4Z,7Z,10Z,13Z,16Z,19Z)/22:6(4Z,7Z,10Z,13Z,16Z,19Z)); TG(20:5(5Z,8Z,11Z,14Z,17Z)/22:6(4Z,7Z,10Z,13Z,16Z,19Z)/O-18:0); TG(20:5(5Z,8Z,11Z,14Z,17Z)/O-18:0/20:5(5Z,8Z,11Z,14Z,17Z)); TG(20:5(5Z,8Z,11Z,14Z,17Z)/O-18:0/22:5(7Z,10Z,13Z,16Z,19Z)); TG(20:5(5Z,8Z,11Z,14Z,17Z)/O-18:0/22:6(4Z,7Z,10Z,13Z,16Z,19Z)); TG(22:5(7Z,10Z,13Z,16Z,19Z)/14:0/22:5(7Z,10Z,13Z,16Z,19Z)); TG(22:5(7Z,10Z,13Z,16Z,19Z)/14:0/22:6(4Z,7Z,10Z,13Z,16Z,19Z)); TG(22:5(7Z,10Z,13Z,16Z,19Z)/14:0/O-18:0); TG(22:5(7Z,10Z,13Z,16Z,19Z)/15:0/22:5(7Z,10Z,13Z,16Z,19Z))